One subsystem of 1653435.0 (lanl/friendlyNets), a genome-scale metabolic model of Merdimonas faecis: 3 reactions and 3 genes.
The model file names no subsystems; reactions are grouped by the subsystem or pathway that their identifiers have in BiGG, VMH, KEGG or MetaCyc, so a group may be only a fragment of its pathway.

1. Sedoheptulose 1,7-bisphosphate D-glyceraldehyde-3-phosphate-lyase, EC 4.1.2.-, 4.1.2.13
   Sedoheptulose 1,7-bisphosphate <=> D-Erythrose4-phosphate + Glycerone-phosphate  (cytosol)
   Genes: WP_270644985.1

2. D-Fructose 6-phosphate:D-glyceraldehyde-3-phosphate glycolaldehyde transferase, EC 2.2.1.1
   D-fructose-6-phosphate + Glyceraldehyde3-phosphate <=> D-Xylulose5-phosphate + D-Erythrose4-phosphate  (cytosol)
   Genes: BKD12_RS08555 or BKD12_RS08550

3. D-fructose-6-phosphate D-erythrose-4-phosphate-lyase (adding phosphate, acetyl-phosphate-forming), EC 4.1.2.22
   Phosphate + 6-O-phosphonato-beta-D-fructofuranose => H2O + Acetylphosphate + D-Erythrose4-phosphate  (cytosol)

Subsystem: Carbon fixation in photosynthetic organisms